Cysteine and methionine metabolism in Pseudomonas aeruginosa
Subsystem of Pseudomonas_aeruginosa_W16407_SEED_model (liaochen1988/Source_code_for_Pseudomonas_Metabolomics_Paper), a genome-scale metabolic model of Pseudomonas aeruginosa. It holds 21 reactions and 32 genes.
The model file names no subsystems; reactions are grouped by the subsystem or pathway that their identifiers have in BiGG, VMH, KEGG or MetaCyc, so a group may be only a fragment of its pathway.

1. acetyl CoA L serine O acetyltransferase, EC 2.3.1.30
   Acetyl-CoA + L-Serine -> CoA + O-Acetyl-L-serine  (cytosol_0)
   Genes: fig|287.6633.peg.1264 or fig|287.6633.peg.3445

2. O3 acetyl L serine hydrogen sulfide 2 amino 2 carboxyethyltransferase, EC 2.5.1.47, 2.5.1.65
   H2S + O-Acetyl-L-serine -> Acetate + L-Cysteine  (cytosol_0)
   Genes: (fig|287.6633.peg.3446 or fig|287.6633.peg.2678) or fig|287.6633.peg.4693

3. L Cysteine hydrogen sulfide lyase deaminating pyruvate forming, EC 4.1.99.1, 4.4.1.1, 4.4.1.28
   H2O + L-Cysteine -> NH3 + Pyruvate + H+ + H2S  (cytosol_0)
   Genes: fig|287.6633.peg.424

4. 3-Mercaptopyruvate:cyanide sulfurtransferase, EC 2.8.1.2
   Sulfite + Mercaptopyruvate <-> Pyruvate + H2S2O3  (cytosol_0)
   Genes: fig|287.6633.peg.533

5. 3-sulfolactate bisulfite-lyase, EC 4.4.1.24
   3-Sulfolactate <-> Pyruvate + Sulfite  (cytosol_0)
   Genes: fig|287.6633.peg.1634 or fig|287.6633.peg.4911 or fig|287.6633.peg.5941

6. O acetyl L homoserine acetate lyase L homocysteine forming
   H2S2O3 + O-Acetyl-L-homoserine + trdrd -> Acetate + H+ + Sulfite + Homocysteine + trdox  (cytosol_0)
   Genes: fig|287.6633.peg.4029 or fig|287.6633.peg.5855 or fig|287.6633.peg.2083

7. 5 Methyltetrahydropteroyltri L glutamate L homocysteine S methyltransferase, EC 2.1.1.14
   Homocysteine + 5-Methyltetrahydropteroyltri-L-glutamate <-> L-Methionine + Tetrahydropteroyltri-L-glutamate  (cytosol_0)
   Genes: fig|287.6633.peg.3634

8. ATP L methionine S adenosyltransferase, EC 2.5.1.6
   H2O + ATP + L-Methionine -> Phosphate + PPi + S-Adenosyl-L-methionine + H+  (cytosol_0)
   Genes: fig|287.6633.peg.583

9. S adenosyl L methionine carboxy lyase 5 deoxy 5 adenosyl3 aminopropylmethylsulfonium forming, EC 4.1.1.50
   S-Adenosyl-L-methionine + H+ -> CO2 + S-Adenosylmethioninamine  (cytosol_0)
   Genes: fig|287.6633.peg.695 or fig|287.6633.peg.5586

10. S-Adenosylmethioninamine:putrescine 3-aminopropyltransferase, EC 2.5.1.16
   Putrescine + S-Adenosylmethioninamine -> H+ + 5-Methylthioadenosine + Spermidine  (cytosol_0)
   Genes: fig|287.6633.peg.5587 or fig|287.6633.peg.3898

11. 2-keto-4-methylthiobutyrate transamination, EC 2.6.1.5, 2.6.1.57
   L-Glutamate + 4-methylthio 2-oxobutyrate <-> 2-Oxoglutarate + L-Methionine  (cytosol_0)
   Genes: fig|287.6633.peg.1282

12. 5-Methyltetrahydrofolate:L-homocysteine S-methyltransferase, EC 2.1.1.13
   Homocysteine + 5-Methyltetrahydrofolate <-> L-Methionine + Tetrahydrofolate  (cytosol_0)
   Genes: fig|287.6633.peg.3726

13. S-Adenosyl-L-homocysteine hydrolase, EC 3.3.1.1
   H2O + S-Adenosyl-homocysteine <-> Homocysteine + Adenosine  (cytosol_0)
   Genes: fig|287.6633.peg.457 or (fig|287.6633.peg.1230 or fig|287.6633.peg.2125 or fig|287.6633.peg.3909)

14. O4 succinyl L homoserine hydrogen sulfide S 3 amino 3 carboxypropyltransferase, EC 2.5.1.-, 2.5.1.48
   H2S + O-Succinyl-L-homoserine -> Succinate + Homocysteine  (cytosol_0)
   Genes: fig|287.6633.peg.5855 or fig|287.6633.peg.2083

15. O acetyl L homoserine hydrogen sulfide S 3 amino 3 carboxypropyltransferase, EC 2.5.1.49, 4.2.99.10
   H2S + O-Acetyl-L-homoserine -> Acetate + Homocysteine  (cytosol_0)
   Genes: fig|287.6633.peg.5855 or fig|287.6633.peg.2083 or fig|287.6633.peg.4029

16. S-Methyl-5-thio-D-ribulose-1-phosphate hydro-lyase, EC 4.2.1.109
   methylthioribulose-1-phosphate -> H2O + 2,3-diketo5-methylthio-1-phosphopentane  (cytosol_0)
   Genes: fig|287.6633.peg.3903

17. 2 3 diketo 5 methylthiopentyl 1 phosphate keto enol isomerase, EC 3.1.3.77, 5.3.2.5
   2,3-diketo5-methylthio-1-phosphopentane <-> 2-Hydroxy-3-keto-5-methylthiopentenyl-1-phosphate  (cytosol_0)
   Genes: fig|287.6633.peg.3901

18. 2 hydroxy 5 methylthio 3 oxopent 1 enyl phosphate phosphohydrolase, EC 3.1.3.77, 3.1.3.87
   H2O + 2-Hydroxy-3-keto-5-methylthiopentenyl-1-phosphate -> Phosphate + 1,2-dihydroxy-3-keto-5-methylthiopentene  (cytosol_0)
   Genes: fig|287.6633.peg.3901

19. 1 2 dihydroxy 5 methylthiopent 1 en 3 one oxygen oxidoreductase formate forming, EC 1.13.11.54
   O2 + 1,2-dihydroxy-3-keto-5-methylthiopentene -> Formate + 2 H+ + 4-methylthio 2-oxobutyrate  (cytosol_0)
   Genes: fig|287.6633.peg.3902

20. Acetyl-CoA:L-homoserine O-acetyltransferase, EC 2.3.1.31
   Acetyl-CoA + L-Homoserine -> CoA + O-Acetyl-L-homoserine  (cytosol_0)
   Genes: fig|287.6633.peg.412 or fig|287.6633.peg.5082

21. 3-Mercaptolactate:NAD+ oxidoreductase, EC 1.1.1.27
   NAD + 3-Mercaptolactate <-> NADH + H+ + Mercaptopyruvate  (cytosol_0)
   Genes: fig|287.6633.peg.5584 or fig|287.6633.peg.3030

Genes: fig|287.6633.peg.1264, fig|287.6633.peg.3445, fig|287.6633.peg.3446, fig|287.6633.peg.2678, fig|287.6633.peg.4693, fig|287.6633.peg.3903, fig|287.6633.peg.5855, fig|287.6633.peg.2083, fig|287.6633.peg.4029, fig|287.6633.peg.3634, fig|287.6633.peg.424, fig|287.6633.peg.583, fig|287.6633.peg.533, fig|287.6633.peg.412, fig|287.6633.peg.5082, fig|287.6633.peg.5584, fig|287.6633.peg.3030, fig|287.6633.peg.1634, fig|287.6633.peg.4911, fig|287.6633.peg.5941, fig|287.6633.peg.1282, fig|287.6633.peg.3902, fig|287.6633.peg.3726, fig|287.6633.peg.5587, fig|287.6633.peg.3898, fig|287.6633.peg.457, fig|287.6633.peg.1230, fig|287.6633.peg.2125, fig|287.6633.peg.3909, fig|287.6633.peg.3901, fig|287.6633.peg.695, fig|287.6633.peg.5586